SRR9275368.asm1 (Gibbons-Lab/2021_microbiome_course_data): Transport, extracellular
Organism: an organism or community that the file does not name
44 reactions and 27 genes.
The model file names no subsystems; reactions are grouped by the subsystem or pathway that their identifiers have in BiGG, VMH, KEGG or MetaCyc, so a group may be only a fragment of its pathway.

1. L arabinitol transport via passive diffusion (ABTt)
   L Arabinitol [extracellular space] ⇌ L Arabinitol [cytosol]
   MetaNetX MNXR95190

2. 4 aminobutyrate reversible transport in via proton symport (ABUTt2r)
   4-Aminobutanoate [extracellular space] + H+ [extracellular space] → 4-Aminobutanoate [cytosol] + H+ [cytosol]
   Genes: k141_163_79
   Rhea 28915, 28916; MetaNetX MNXR94994

3. Acetaldehyde reversible transport (ACALDt)
   Acetaldehyde [extracellular space] ⇌ Acetaldehyde [cytosol]
   Genes: none (spontaneous)
   MetaNetX MNXR95212

4. N-acetyl-D-mannosamine transport via PTS (ACMANApts)
   N-Acetyl-D-mannosamine [extracellular space] + Phosphoenolpyruvate [cytosol] → N-Acetyl-D-mannosamine 6-phosphate [cytosol] + Pyruvate [cytosol]
   Genes: k141_211_91
   MetaNetX MNXR95275

5. N-acetylneuraminate proton symport (ACNAMt2)
   N-Acetylneuraminate [extracellular space] + H+ [extracellular space] → N-Acetylneuraminate [cytosol] + H+ [cytosol]
   Genes: k141_72_19
   Rhea 28987, 28988; MetaNetX MNXR95291

6. 2 oxoglutarate reversible transport via symport (AKGt2r)
   2-Oxoglutarate [extracellular space] + H+ [extracellular space] → 2-Oxoglutarate [cytosol] + H+ [cytosol]
   Genes: k141_114_114 or k141_1_92
   Rhea 29011, 29012; MetaNetX MNXR95661

7. L alanine reversible transport via proton symport (ALAt2r)
   L-Alanine [extracellular space] + H+ [extracellular space] → L-Alanine [cytosol] + H+ [cytosol]
   Genes: k141_1_122
   Rhea 29443, 29444; MetaNetX MNXR95704

8. Alanine-Sodium symporter (ALAt4)
   L-Alanine [extracellular space] + Sodium [extracellular space] → L-Alanine [cytosol] + Sodium [cytosol]
   Genes: k141_114_132 or k141_1_122 or k141_250_132
   Rhea 29283, 29284; MetaNetX MNXR95692

9. L arganine reversible transport via proton symport (ARGt2r)
   L-Arginine [extracellular space] + H+ [extracellular space] → L-Arginine [cytosol] + H+ [cytosol]
   Genes: k141_163_79 or k141_250_132
   MetaNetX MNXR95953

10. ARGtiDF (ARGt5r)
   L-Arginine [extracellular space] ⇌ L-Arginine [cytosol]
   Genes: k141_114_132 or k141_250_132
   Rhea 32143, 32144; MetaNetX MNXR95951

11. Benzoate transport (diffusion) (BZt)
   Benzoate [extracellular space] ⇌ Benzoate [cytosol]
   Genes: none (spontaneous)
   Rhea 32811, 32812; MetaNetX MNXR96370

12. CO2 transporter via diffusion (CO2t)
   CO2 [extracellular space] ⇌ CO2 [cytosol]
   Genes: none (spontaneous)
   MetaNetX MNXR96810

13. Deoxycytidine transport in via proton symport (DCYTt2)
   Deoxycytidine [extracellular space] + H+ [extracellular space] → Deoxycytidine [cytosol] + H+ [cytosol]
   Rhea 29975, 29976; MetaNetX MNXR97209

14. Deoxyribose transport via ABC system (DRIBabc)
   ATP [cytosol] + Deoxyribose [extracellular space] + H2O [cytosol] → ADP [cytosol] + Deoxyribose [cytosol] + H+ [cytosol] + Phosphate [cytosol]
   Genes: k141_143_88
   MetaNetX MNXR97782

15. Ethanolamine transport via diffusion  extracellular (ETHAt)
   Ethanolamine [extracellular space] ⇌ Ethanolamine [cytosol]
   Rhea 32747, 32748; MetaNetX MNXR97974

16. Iron  II  transport (FE2t)
   Fe2+ [extracellular space] → Fe2+ [cytosol]
   Genes: k141_250_9 or k141_300_116
   Rhea 28486, 28487; MetaNetX MNXR99505

17. Glycoaldehydye reversible transport (GCALDt)
   Glycolaldehyde [extracellular space] ⇌ Glycolaldehyde [cytosol]
   MetaNetX MNXR100061

18. Glyceraldehyde facilitated diffusion (GLYALDt)
   D-Glyceraldehyde [extracellular space] ⇌ D-Glyceraldehyde [cytosol]
   Genes: k141_163_32
   MetaNetX MNXR100311

19. Glycolate transport via diffusion (GLYCLTt)
   Glycolate [extracellular space] ⇌ Glycolate [cytosol]
   Rhea 29447, 29448; MetaNetX MNXR100333

20. Glycerol transport via channel (GLYCt)
   Glycerol [cytosol] ⇌ Glycerol [extracellular space]
   Genes: k141_163_32
   Rhea 29675, 29676; MetaNetX MNXR100343

21. Glycine reversible transport via proton symport (GLYt2r)
   Glycine [extracellular space] + H+ [extracellular space] → Glycine [cytosol] + H+ [cytosol]
   Genes: k141_1_109 or k141_1_122
   Rhea 28899, 28900; MetaNetX MNXR100368

22. Guanine reversible transport via proton symport (GUAt2r)
   Guanine [extracellular space] + H+ [extracellular space] → Guanine [cytosol] + H+ [cytosol]
   Genes: k141_114_146
   MetaNetX MNXR100466

23. H2O transport via diffusion (H2Ot)
   H2O [extracellular space] ⇌ H2O [cytosol]
   Genes: k141_163_32 (can also be spontaneous)
   Rhea 29667, 29668; MetaNetX MNXR98641

24. Hypoxanthine reversible transport via proton symport (HXANt2r)
   H+ [extracellular space] + Hypoxanthine [extracellular space] → H+ [cytosol] + Hypoxanthine [cytosol]
   Genes: k141_114_146
   MetaNetX MNXR100748

25. Potassium reversible transport  via proton symport (Kt2r)
   H+ [extracellular space] + Potassium [extracellular space] → H+ [cytosol] + Potassium [cytosol]
   Genes: k141_300_187 or k141_300_188
   Rhea 28490, 28491; MetaNetX MNXR100951

26. L lysine reversible transport via proton symport (LYSt2r)
   H+ [extracellular space] + L-Lysine [extracellular space] → H+ [cytosol] + L-Lysine [cytosol]
   Genes: k141_163_79
   Rhea 28911, 28912; MetaNetX MNXR101266

27. LYStiDF (LYSt5r)
   L-Lysine [extracellular space] ⇌ L-Lysine [cytosol]
   Genes: k141_114_132 or k141_163_79 or k141_250_132
   MetaNetX MNXR101269

28. Maltotetraose transport via ABC system (MALTTTRabc), EC 3.6.3
   ATP [cytosol] + H2O [cytosol] + Maltotetraose [extracellular space] → ADP [cytosol] + H+ [cytosol] + Maltotetraose [cytosol] + Phosphate [cytosol]
   Genes: k141_232_49 and k141_232_50
   MetaNetX MNXR101360

29. Maltose transport in via proton symport (MALTt2)
   H+ [extracellular space] + Maltose [extracellular space] → H+ [cytosol] + Maltose [cytosol]
   Genes: k141_72_19
   MetaNetX MNXR101365

30. D mannose transport in via proton symport (MANt2)
   H+ [extracellular space] + D-Mannose [extracellular space] → H+ [cytosol] + D-Mannose [cytosol]
   Genes: k141_232_17 or k141_316_210 or k141_72_19
   MetaNetX MNXR101403

31. Sodium proton antiporter  HNA is 11 (NAt3_1)
   H+ [extracellular space] + Sodium [cytosol] → H+ [cytosol] + Sodium [extracellular space]
   Genes: k141_1_111 or k141_250_35 or k141_317_10
   Rhea 29419, 29420; MetaNetX MNXR101803

32. Ammonia reversible transport (NH4t)
   Ammonium [extracellular space] ⇌ Ammonium [cytosol]
   Genes: k141_1_151
   Rhea 28747, 28748; MetaNetX MNXR101950

33. Octadecenoate  n C181  transport in via uniport (OCDCEAt)
   Octadecenoate (n-C18:1) [extracellular space] ⇌ Octadecenoate (n-C18:1) [cytosol]
   Rhea 33655, 33656; MetaNetX MNXR99110

34. Heme transport (PHEMEt)
   Protoheme [extracellular space] ⇌ Protoheme [cytosol]
   MetaNetX MNXR102625

35. L proline reversible transport via proton symport (PROt2r)
   H+ [extracellular space] + L-Proline [extracellular space] → H+ [cytosol] + L-Proline [cytosol]
   Genes: k141_1_109 or k141_1_35
   Rhea 28963, 28964; MetaNetX MNXR103211

36. Na+/Proline-L symporter (PROt4)
   Sodium [extracellular space] + L-Proline [extracellular space] → Sodium [cytosol] + L-Proline [cytosol]
   Genes: k141_1_35
   Rhea 28967, 28968; MetaNetX MNXR103197

37. Spermidine transport in via proton antiport (SPMDt3i)
   H+ [extracellular space] + Spermidine [cytosol] → H+ [cytosol] + Spermidine [extracellular space]
   Rhea 28735, 28736; MetaNetX MNXR104497

38. Sucrose transport in via proton symport (SUCRt2)
   H+ [extracellular space] + Sucrose [extracellular space] → H+ [cytosol] + Sucrose [cytosol]
   Genes: k141_72_19
   MetaNetX MNXR104640

39. Uracil transport via facilated diffusion (URAt)
   Uracil [extracellular space] ⇌ Uracil [cytosol]
   Genes: k141_200_35
   Rhea 27318, 27319; MetaNetX MNXR105147

40. Urea transport via facilitate diffusion (UREAt)
   Urea [extracellular space] ⇌ Urea [cytosol]
   Genes: k141_163_32
   Rhea 32799, 32800; MetaNetX MNXR105156

41. D xylose reversible transport (XYLt)
   D-Xylose [extracellular space] ⇌ D-Xylose [cytosol]
   Genes: k141_266_3 or k141_316_210
   MetaNetX MNXR105270

42. Ornithine transport via diffusion (ORNt)
   Ornithine [extracellular space] ⇌ Ornithine [cytosol]
   Genes: k141_114_132 or k141_250_132
   MetaNetX MNXR102223

43. Putrescine/ornithine antiporter (PTRCORNt7)
   Ornithine [cytosol] + Putrescine [extracellular space] ⇌ Ornithine [extracellular space] + Putrescine [cytosol]
   Genes: k141_114_132
   Rhea 28827, 28828; MetaNetX MNXR103336

44. Orntithine reversible transport in via proton symport (ORNt2r)
   H+ [extracellular space] + Ornithine [extracellular space] → H+ [cytosol] + Ornithine [cytosol]
   Genes: k141_163_79
   MetaNetX MNXR102224

Genes: k141_163_79, k141_211_91, k141_72_19, k141_114_114, k141_1_92, k141_1_122, k141_114_132, k141_250_132, k141_143_88, k141_250_9, k141_300_116, k141_163_32, k141_1_109, k141_114_146, k141_300_187, k141_300_188, k141_232_49, k141_232_50, k141_232_17, k141_316_210, k141_1_111, k141_250_35, k141_317_10, k141_1_151, k141_1_35, k141_200_35, k141_266_3